One subsystem of CR_GAPFILLED (AmDeep/Metabolic-Modelling-Project), a genome-scale metabolic model of an organism or community that the file does not name: 9 reactions and 1 gene.
The model file names no subsystems; reactions are grouped by the subsystem or pathway that their identifiers have in BiGG, VMH, KEGG or MetaCyc, so a group may be only a fragment of its pathway.

1. Isoleucine transaminase, EC 2.6.1.42
   2-Oxoglutarate + L-Isoleucine <-> L-Glutamate + 3MOP  (cytosol)
   Genes: CHLREDRAFT_187392

2. branched-chain-amino-acid transaminase, EC 2.6.1.42, 2.6.1.67, 2.6.1.6
   2-Oxoglutarate + L-Leucine <-> L-Glutamate + 4MOP  (cytosol)
   Genes: CHLREDRAFT_187392

3. Valine transaminase, EC 2.6.1.42, 2.6.1.6
   2-Oxoglutarate + L-Valine <-> L-Glutamate + 3-Methyl-2-oxobutanoate  (cytosol)
   Genes: CHLREDRAFT_187392

4. Isoleucine transaminase_d0, EC 2.6.1.42
   2-Oxoglutarate + L-Isoleucine <-> L-Glutamate + 3MOP  (d0)
   Genes: CHLREDRAFT_187392

5. branched-chain-amino-acid transaminase_d0, EC 2.6.1.42, 2.6.1.67, 2.6.1.6
   2-Oxoglutarate + L-Leucine <-> L-Glutamate + 4MOP  (d0)
   Genes: CHLREDRAFT_187392

6. Valine transaminase_d0, EC 2.6.1.42, 2.6.1.6
   2-Oxoglutarate + L-Valine <-> L-Glutamate + 3-Methyl-2-oxobutanoate  (d0)
   Genes: CHLREDRAFT_187392

7. Isoleucine transaminase_m0, EC 2.6.1.42
   2-Oxoglutarate + L-Isoleucine <-> L-Glutamate + 3MOP  (m0)
   Genes: CHLREDRAFT_187392

8. branched-chain-amino-acid transaminase_m0, EC 2.6.1.42, 2.6.1.67, 2.6.1.6
   2-Oxoglutarate + L-Leucine <-> L-Glutamate + 4MOP  (m0)
   Genes: CHLREDRAFT_187392

9. Valine transaminase_m0, EC 2.6.1.42, 2.6.1.6
   2-Oxoglutarate + L-Valine <-> L-Glutamate + 3-Methyl-2-oxobutanoate  (m0)
   Genes: CHLREDRAFT_187392

Subsystem: Valine, leucine and isoleucine degradation